One subsystem of Path2Models BMID000000140480, a genome-scale metabolic model of Streptococcus suis ST3: 76 reactions and 71 genes.
The model assigns no subsystems; reactions are grouped by the KEGG pathway of their KEGG reaction, so a group may be only a fragment of its pathway. Arrows are two-way because the pipeline did not curate directions.

- UDP + ADP ⇌ ATP + UMP(2-) in the intracellular. ATP:UMP phosphotransferase (EC 2.7.4.14, 2.7.4.22, 2.7.4.25, 2.7.4.4), encoded by SSUST3_0659 or SSUST3_0713 or MetaCyc_GHXD_696_MONOMER or MetaCyc_GHXD_748_MONOMER.
- uracil + 5-phosphoribosyl diphosphate ⇌ diphosphate(3-) + UMP(2-) in the intracellular. UMP:diphosphate phospho-alpha-D-ribosyltransferase (EC 2.4.2.9), encoded by SSUST3_0925 or SSUST3_1394 or MetaCyc_GHXD_1417_MONOMER.
- orotate + 5-phosphoribosyl diphosphate ⇌ diphosphate(3-) + orotidine 5'-phosphate(3-) in the intracellular. Orotidine-5'-phosphate:diphosphate phospho-alpha-D-ribosyl-transferase (EC 2.4.2.10), encoded by SSUST3_1041 or MetaCyc_GHXD_1067_MONOMER.
- H(+) + orotidine 5'-phosphate(3-) ⇌ CO(2) + UMP(2-) in the intracellular. orotidine-5'-phosphate carboxy-lyase (UMP-forming) (EC 4.1.1.23), encoded by SSUST3_1043 or MetaCyc_GHXD_1069_MONOMER.
- H(+) + ADP + UMP(2-) ⇌ uridine + ATP in the intracellular. ATP:uridine 5'-phosphotransferase (EC 2.7.1.48), encoded by SSUST3_1479 or MetaCyc_GHXD_1500_MONOMER.
- 2 H(+) + UDP + UMP(2-) ⇌ UTP (3-) + uridine in the intracellular. UTP:uridine 5'-phosphotransferase (EC 2.7.1.48), encoded by SSUST3_1479.
- H(+) + uridine + GTP ⇌ H(+) + GDP(2-) + UMP(2-) in the intracellular. GTP:uridine 5'-phosphotransferase (EC 2.7.1.48), encoded by SSUST3_1479 or MetaCyc_GHXD_1500_MONOMER.
- H(+) + cytidine + GTP ⇌ H(+) + GDP(2-) + CMP in the intracellular. GTP:cytidine 5'-phosphotransferase (EC 2.7.1.-, 2.7.1.48), encoded by SSUST3_1479.
- 2 H(+) + UMP(2-) + IDP ⇌ uridine + ITP(3-) in the intracellular. ITP:uridine 5'-phosphotransferase (EC 2.7.1.48), encoded by SSUST3_1479.
- 2 H(+) + CMP + IDP ⇌ cytidine + ITP(3-) in the intracellular. ITP:cytidine 5'-phosphotransferase (EC 2.7.1.48), encoded by SSUST3_1479.
- H(+) + CMP + ADP ⇌ ATP + cytidine in the intracellular. ATP:cytidine 5'-phosphotransferase (EC 2.7.1.-, 2.7.1.48, 2.7.1.76), encoded by SSUST3_1479.
- 2 H(+) + UDP + CMP ⇌ UTP (3-) + cytidine in the intracellular. UTP:cytidine 5'-phosphotransferase (EC 2.7.1.48), encoded by SSUST3_1479.
- H(+) + CMP + dADP ⇌ dATP + cytidine in the intracellular. dATP:cytidine 5'-phosphotransferase (EC 2.7.1.48), encoded by SSUST3_1479.
- 2 H(+) + CMP + dGDP ⇌ cytidine + dGTP(3-) in the intracellular. dGTP:cytidine 5'-phosphotransferase (EC 2.7.1.48), encoded by SSUST3_1479.
- 2 H(+) + dTDP + CMP ⇌ cytidine + dTTP(3-) in the intracellular. dTTP:cytidine 5'-phosphotransferase (EC 2.7.1.48), encoded by SSUST3_1479.
- 2 H(+) + CMP + dCDP ⇌ cytidine + dCTP(3-) in the intracellular. dCTP:cytidine 5'-phosphotransferase (EC 2.7.1.48), encoded by SSUST3_1479.
- 2 H(+) + CMP + dUDP ⇌ cytidine + dUTP(3-) in the intracellular. dUTP:cytidine 5'-phosphotransferase (EC 2.7.1.48), encoded by SSUST3_1479.
- H2O + CMP ⇌ cytidine + phosphate in the intracellular. Cytidine-5'-monophosphate phosphohydrolase (EC 3.1.3.1, 3.1.3.2, 3.1.3.5), encoded by SSUST3_1382.
- H(+) + H2O + cytidine ⇌ NH4(+) + uridine in the intracellular. Cytidine aminohydrolase (EC 3.5.4.5), encoded by SSUST3_1114 or MetaCyc_GHXD_1138_MONOMER or MetaCyc_GHXD_1270_MONOMER.
- 2 H(+) + CTP(3-) + ADP + phosphate ⇌ UTP (3-) + NH4(+) + ATP in the intracellular. UTP:ammonia ligase (ADP-forming) (EC 6.3.4.2), encoded by SSUST3_0346.
- H(+) + H2O + dCMP(2-) ⇌ NH4(+) + dUMP in the intracellular. dCMP aminohydrolase (EC 3.5.4.12, 3.5.4.14), encoded by SSUST3_1467 or MetaCyc_GHXD_1270_MONOMER or MetaCyc_GHXD_1489_MONOMER.
- H2O + dUTP(3-) ⇌ H(+) + diphosphate(3-) + dUMP in the intracellular. dUTP nucleotidohydrolase (EC 3.6.1.19, 3.6.1.23), encoded by SSUST3_1883 or SSUST3_1550 or MetaCyc_GHXD_1902_MONOMER.
- dUDP + ADP ⇌ dUMP + ATP in the intracellular. ATP:dUMP phosphotransferase (EC 2.7.4.14, 2.7.4.22, 2.7.4.25, 2.7.4.4, 2.7.4.9, 2.7.4.-), encoded by SSUST3_0822.
- H(+) + dUMP + ADP ⇌ ATP + 2'-deoxyuridine in the intracellular. ATP:deoxyuridine 5'-phosphotransferase (EC 2.7.1.21, 2.7.1.76), encoded by SSUST3_0981 or MetaCyc_GHXD_1007_MONOMER.
- H(+) + H2O + 2'-deoxycytidine ⇌ NH4(+) + 2'-deoxyuridine in the intracellular. Deoxycytidine aminohydrolase (EC 3.5.4.14, 3.5.4.5), encoded by SSUST3_1114.
- 2'-deoxyuridine + phosphate ⇌ uracil + 2-deoxy-alpha-D-ribose 1-phosphate(2-) in the intracellular. deoxyuridine:orthophosphate 2-deoxy-D-ribosyltransferase (EC 2.4.2.1, 2.4.2.2, 2.4.2.23, 2.4.2.4), encoded by SSUST3_1309 or SSUST3_1310 or MetaCyc_GHXD_1140_MONOMER.
- thymidine + phosphate ⇌ thymine + 2-deoxy-alpha-D-ribose 1-phosphate(2-) in the intracellular. thymidine:phosphate deoxy-alpha-D-ribosyltransferase (EC 2.4.2.2, 2.4.2.4), encoded by MetaCyc_GHXD_1140_MONOMER.
- H(+) + H2O + cytosine ⇌ NH4(+) + uracil in the intracellular. Cytosine aminohydrolase (EC 3.5.4.1), encoded by MetaCyc_GHXD_1916_MONOMER.
- H(+) + H2O + dCTP(3-) ⇌ NH4(+) + dUTP(3-) in the intracellular. dCTP aminohydrolase (EC 3.5.4.13, 3.5.4.14), no gene assigned.
- 2 H(+) + dUDP + UMP(2-) ⇌ uridine + dUTP(3-) in the intracellular. dUTP:uridine 5'-phosphotransferase (EC 2.7.1.48), encoded by SSUST3_1479.
- thioredoxin disulfide + H2O + dUTP(3-) ⇌ UTP (3-) + thioredoxin in the intracellular. 2'-Deoxyuridine 5'-triphosphate:oxydized-thioredoxin 2'-oxidoreductase (EC 1.17.4.2), encoded by SSUST3_1949.
- thioredoxin + UDP ⇌ thioredoxin disulfide + H2O + dUDP in the intracellular. 2'-Deoxyuridine 5'-diphosphate:oxidized-thioredoxin 2'-oxidoreductase (EC 1.17.4.1), encoded by SSUST3_1221 or SSUST3_1222.
- H(+) + ATP + dUDP ⇌ dUTP(3-) + ADP in the intracellular. ATP:dUDP phosphotransferase (EC 2.7.4.6), encoded by SSUST3_0975 or MetaCyc_GHXD_1001_MONOMER.
- H(+) + thioredoxin disulfide + NADPH ⇌ thioredoxin + NADP(+) in the intracellular. NADPH:oxidized-thioredoxin oxidoreductase (EC 1.6.4.5, 1.8.1.9), encoded by SSUST3_1577 or SSUST3_1824 or MetaCyc_GHXD_1843_MONOMER.
- thioredoxin + CTP(3-) ⇌ thioredoxin disulfide + H2O + dCTP(3-) in the intracellular. 2'-Deoxyuridine 5'-triphosphate:oxydized-thioredoxin 2'-oxidoreductase (EC 1.17.4.2), encoded by SSUST3_1949.
- 2 H(+) + dCDP + UMP(2-) ⇌ uridine + dCTP(3-) in the intracellular. dCTP:uridine 5'-phosphotransferase (EC 2.7.1.48), encoded by SSUST3_1479.
- H(+) + ATP + dCDP ⇌ dCTP(3-) + ADP in the intracellular. ATP:dCDP phosphotransferase (EC 2.7.4.6), encoded by SSUST3_0975 or MetaCyc_GHXD_1001_MONOMER.
- diphosphate(3-) + DNA ⇌ dCTP(3-) + DNA in the intracellular. Deoxycytidine triphosphate:DNA deoxynucleotidyltransferase (DNA-directed) (EC 2.7.7.7), encoded by SSUST3_0002 or SSUST3_0604 or SSUST3_0823 or SSUST3_1283 or SSUST3_1384 or SSUST3_1474 or SSUST3_1794.
- diphosphate(3-) + DNA ⇌ dTTP(3-) + DNA in the intracellular. deoxythymidine triphosphate:DNA deoxynucleotidyltransferase (DNA-directed) (EC 2.7.7.7), encoded by SSUST3_0002 or SSUST3_0604 or SSUST3_0823 or SSUST3_1283 or SSUST3_1384 or SSUST3_1474 or SSUST3_1794.
- 2 H(+) + dTDP + UMP(2-) ⇌ uridine + dTTP(3-) in the intracellular. dTTP:uridine 5'-phosphotransferase (EC 2.7.1.48), encoded by SSUST3_1479.
- H(+) + dTDP + ATP ⇌ dTTP(3-) + ADP in the intracellular. ATP:dTDP phosphotransferase (EC 2.7.4.6), encoded by SSUST3_0975.
- H(+) + dADP + UMP(2-) ⇌ dATP + uridine in the intracellular. dATP:uridine 5'-phosphotransferase (EC 2.7.1.48), encoded by SSUST3_1479.
- 2 H(+) + dGDP + UMP(2-) ⇌ uridine + dGTP(3-) in the intracellular. dGTP:uridine 5'-phosphotransferase (EC 2.7.1.48), encoded by SSUST3_1479.
- H2O + UMP(2-) ⇌ uridine + phosphate in the intracellular. Uridine 5'-monophosphate phosphohydrolase (EC 3.1.3.1, 3.1.3.2, 3.1.3.25, 3.1.3.31, 3.1.3.5, 3.1.4.16), encoded by SSUST3_1382.
- uridine + phosphate ⇌ uracil + alpha-D-ribose 1-phosphate(2-) in the intracellular. Uridine:phosphate alpha-D-ribosyltransferase (EC 2.4.2.2, 2.4.2.3), no gene assigned.
- cytidine + phosphate ⇌ alpha-D-ribose 1-phosphate(2-) + cytosine in the intracellular. Cytidine:orthophosphate alpha-D-ribosyltransferase (EC 2.4.2.2), encoded by SSUST3_1116.
- H2O + cytidine ⇌ beta-D-ribose + cytosine in the intracellular. Cytidine ribohydrolase (EC 3.2.2.1, 3.2.2.3, 3.2.2.8), encoded by SSUST3_1116.
- thioredoxin + CDP ⇌ thioredoxin disulfide + H2O + dCDP in the intracellular. 2'-Deoxycytidine diphosphate:oxidized-thioredoxin 2'-oxidoreductase (EC 1.17.4.1), encoded by SSUST3_1221 or SSUST3_1222 or MetaCyc_GHXD_1243_MONOMER or MetaCyc_GHXD_1244_MONOMER.
- dCDP + ADP ⇌ dCMP(2-) + ATP in the intracellular. ATP:dCMP phosphotransferase (EC 2.7.4.14, 2.7.4.25, 2.7.4.-), encoded by SSUST3_0713 or MetaCyc_GHXD_748_MONOMER.
- H2O + dCMP(2-) ⇌ 2'-deoxycytidine + phosphate in the intracellular. 2'-Deoxycytidine 5'-monophosphate phosphohydrolase (EC 3.1.3.-, 3.1.3.5), encoded by SSUST3_1382.
- H2O + dCDP ⇌ H(+) + dCMP(2-) + phosphate in the intracellular. dCDP nucleotidohydrolase (EC 3.6.1.12, 3.6.1.15, 3.6.1.19, 3.6.1.6, 3.6.1.9), encoded by SSUST3_0713.
- diphosphate(3-) + A 3'-phosphopolynucleotide ⇌ UTP (3-) + A 3'-phosphopolynucleotide in the intracellular. UTP:RNA uridylyltransferase (EC 2.7.7.48, 2.7.7.52, 2.7.7.6), encoded by SSUST3_0101 or SSUST3_0131 or SSUST3_0132 or SSUST3_0345 or SSUST3_0418.
- UDP + A 3'-phosphopolynucleotide ⇌ A 3'-phosphopolynucleotide + phosphate in the intracellular. polyribonucleotide:phosphate uridylyltransferase (EC 2.7.7.8), encoded by SSUST3_1769.
- A 3'-phosphopolynucleotide + CTP(3-) ⇌ diphosphate(3-) + A 3'-phosphopolynucleotide in the intracellular. CTP:RNA cytidylyltransferase (DNA-directed) (EC 2.7.7.48, 2.7.7.6), encoded by SSUST3_0101 or SSUST3_0131 or SSUST3_0132 or SSUST3_0345 or SSUST3_0418.
- CDP + A 3'-phosphopolynucleotide ⇌ A 3'-phosphopolynucleotide + phosphate in the intracellular. polyribonucleotide:phosphate cytidylyltransferase (EC 2.7.7.8), encoded by SSUST3_1769.
- H(+) + diphosphate(3-) + UMP(2-) ⇌ UTP (3-) + H2O in the intracellular. Uridine triphosphate pyrophosphohydrolase (EC 3.1.3.31, 3.1.4.1, 3.6.1.19, 3.6.1.23, 3.6.1.8, 3.6.1.9), encoded by SSUST3_1550.
- H(+) + UDP + ATP ⇌ UTP (3-) + ADP in the intracellular. ATP:UDP phosphotransferase (EC 2.7.4.6), encoded by SSUST3_0975 or MetaCyc_GHXD_1001_MONOMER.
- 2 H(+) + CTP(3-) + ADP + L-glutamate + phosphate ⇌ UTP (3-) + H2O + ATP + L-glutamine zwitterion in the intracellular. UTP:L-glutamine amido-ligase (ADP-forming) (EC 6.3.4.2), encoded by SSUST3_0346 or MetaCyc_GHXD_367_MONOMER.
- H2O + 2 ATP + L-glutamine zwitterion + bicarbonate ⇌ 2 H(+) + carbamoyl phosphate(2-) + 2 ADP + L-glutamate + phosphate in the intracellular. hydrogen-carbonate:L-glutamine amido-ligase (ADP-forming, carbamate-phosphorylating) (EC 6.3.5.5), encoded by SSUST3_0927 or SSUST3_0928 or MetaCyc_GHXD_955_MONOMER or MetaCyc_GHXD_956_MONOMER.
- H(+) + N-carbamoyl-L-aspartate(2-) + phosphate ⇌ carbamoyl phosphate(2-) + L-aspartate(1-) in the intracellular. carbamoyl-phosphate:L-aspartate carbamoyltransferase (EC 2.1.3.2), encoded by SSUST3_0926 or MetaCyc_GHXD_954_MONOMER.
- H(+) + H(+) + UDP + phosphate ⇌ UTP (3-) + H2O in the intracellular. UTP phosphohydrolase (EC 3.1.3.31, 3.1.3.8, 3.6.1.15, 3.6.1.28, 3.6.1.3, 3.6.1.39, 3.6.1.5, 3.6.1.6, 3.6.1.9, 3.6.3.44, 3.6.4.1, 3.6.4.12, 3.6.4.13, 3.6.4.2, 3.6.4.8, 3.6.4.9), no gene assigned.
- (6R)-5,10-methylenetetrahydrofolate + dUMP ⇌ dTMP + dihydrofolate(2-) in the intracellular. 5,10-Methylenetetrahydrofolate:dUMP C-methyltransferase (EC 2.1.1.45), encoded by SSUST3_0970 or MetaCyc_GHXD_996_MONOMER.
- dTDP + ADP ⇌ dTMP + ATP in the intracellular. ATP:dTMP phosphotransferase (EC 2.7.4.12, 2.7.4.9), encoded by SSUST3_0822 or MetaCyc_GHXD_855_MONOMER.
- H2O + dTMP ⇌ thymidine + phosphate in the intracellular. Thymidylate 5'-phosphohydrolase (EC 3.1.3.35, 3.1.3.5), encoded by SSUST3_1382.
- H(+) + dTMP + ADP ⇌ ATP + thymidine in the intracellular. ATP:thymidine 5'-phosphotransferase (EC 2.7.1.21), encoded by SSUST3_0981 or MetaCyc_GHXD_1007_MONOMER.
- UDP + H2O ⇌ H(+) + UMP(2-) + phosphate in the intracellular. UDP phosphohydrolase (EC 3.1.3.31, 3.6.1.15, 3.6.1.22, 3.6.1.42, 3.6.1.5, 3.6.1.6, 3.6.1.9, 3.6.4.9), no gene assigned.
- orotate + succinate(2-) ⇌ (S)-dihydroorotate + fumarate(2-) in the intracellular. (S)-dihydroorotate:fumarate oxidoreductase (EC 1.3.98.1), encoded by SSUST3_0256 or SSUST3_1044.
- H2O + (S)-dihydroorotate ⇌ H(+) + N-carbamoyl-L-aspartate(2-) in the intracellular. (S)-dihydroorotate amidohydrolase (EC 3.5.2.3), encoded by SSUST3_1038 or MetaCyc_GHXD_1064_MONOMER.
- orotate + a quinol ⇌ a quinone + (S)-dihydroorotate in the intracellular. (S)-dihydroorotate:quinone oxidoreductase (EC 1.3.5.2), encoded by SSUST3_0256 or SSUST3_1044.
- H(+) + NADH(2-) + orotate ⇌ (S)-dihydroorotate + NAD(+) in the intracellular. (S)-dihydroorotate:NAD+ oxidoreductase (EC 1.3.1.14, 1.3.3.2, 1.3.99.11), encoded by SSUST3_0256 or SSUST3_1044 or MetaCyc_GHXD_1070_MONOMER or MetaCyc_GHXD_1071_MONOMER.
- H2O + 2',3'-cyclic UMP ⇌ H(+) + 3'-UMP in the intracellular. 2',3'-Cyclic UMP 3'-nucleotidohydrolase (EC 3.1.4.16), encoded by SSUST3_1934.
- H2O + 2',3'-cyclic CMP ⇌ H(+) + 3'-CMP in the intracellular. 2',3'-Cyclic CMP 3'-nucleotidohydrolase (EC 3.1.4.16), encoded by SSUST3_1934.
- H(+) + CDP + ATP ⇌ CTP(3-) + ADP in the intracellular. ATP:CDP phosphotransferase (EC 2.7.4.3, 2.7.4.6), encoded by SSUST3_0975 or MetaCyc_GHXD_1001_MONOMER.
- H2O + CTP(3-) ⇌ H(+) + CDP + phosphate in the intracellular. CTP phosphohydrolase (EC 3.1.3.2, 3.1.3.8, 3.1.4.16, 3.1.4.37, 3.6.1.15, 3.6.1.28, 3.6.1.3, 3.6.1.5, 3.6.1.6, 3.6.1.9, 3.6.3.44, 3.6.4.1, 3.6.4.12, 3.6.4.13, 3.6.4.2, 3.6.4.8, 3.6.4.9), no gene assigned.
- CDP + ADP ⇌ ATP + CMP in the intracellular. ATP:CMP phosphotransferase (EC 2.7.4.14, 2.7.4.25, 2.7.4.3), encoded by SSUST3_0713 or MetaCyc_GHXD_748_MONOMER.
- H2O + CDP ⇌ H(+) + CMP + phosphate in the intracellular. CDP phosphohydrolase (EC 3.1.3.2, 3.1.3.31, 3.1.4.16, 3.1.4.37, 3.6.1.15, 3.6.1.5, 3.6.1.6, 3.6.1.9, 3.6.4.9), no gene assigned.

Genes: SSUST3_1221, SSUST3_1222, SSUST3_0659, SSUST3_0713, MetaCyc_GHXD_696_MONOMER, MetaCyc_GHXD_748_MONOMER, SSUST3_0927, SSUST3_0928, MetaCyc_GHXD_955_MONOMER, MetaCyc_GHXD_956_MONOMER, SSUST3_0926, MetaCyc_GHXD_954_MONOMER, SSUST3_1038, MetaCyc_GHXD_1064_MONOMER, SSUST3_0256, SSUST3_1044, SSUST3_1041, MetaCyc_GHXD_1067_MONOMER, SSUST3_1769, SSUST3_0101, SSUST3_0131, SSUST3_0132, SSUST3_0345, SSUST3_0418, SSUST3_0975, MetaCyc_GHXD_1001_MONOMER, SSUST3_0346, MetaCyc_GHXD_367_MONOMER, SSUST3_0925, SSUST3_1394, MetaCyc_GHXD_1417_MONOMER, SSUST3_1479, MetaCyc_GHXD_1500_MONOMER, SSUST3_1382, SSUST3_1114, MetaCyc_GHXD_1138_MONOMER, MetaCyc_GHXD_1270_MONOMER, SSUST3_1116, SSUST3_1577, SSUST3_1824, MetaCyc_GHXD_1843_MONOMER, SSUST3_1949, MetaCyc_GHXD_1243_MONOMER, MetaCyc_GHXD_1244_MONOMER, SSUST3_0002, SSUST3_0604, SSUST3_0823, SSUST3_1283, SSUST3_1384, SSUST3_1474, SSUST3_1794, SSUST3_1467, MetaCyc_GHXD_1489_MONOMER, SSUST3_1883, SSUST3_1550, MetaCyc_GHXD_1902_MONOMER, SSUST3_0822, SSUST3_0981, MetaCyc_GHXD_1007_MONOMER, SSUST3_1309, SSUST3_1310, MetaCyc_GHXD_1140_MONOMER, SSUST3_0970, MetaCyc_GHXD_996_MONOMER, MetaCyc_GHXD_855_MONOMER, SSUST3_1043, MetaCyc_GHXD_1069_MONOMER, SSUST3_1934, MetaCyc_GHXD_1070_MONOMER, MetaCyc_GHXD_1071_MONOMER, MetaCyc_GHXD_1916_MONOMER

Subsystem: Pyrimidine metabolism